# Biosynthesis of amino acids - Methyloligella sp. GL2
KEGG pathway metg01230
Organism: Methyloligella sp. GL2 (Prokaryotes > Bacteria > Alphaproteobacteria > Methyloligella)
Projected from a reference pathway through KEGG orthologs, so not all of it need apply to this organism.
Class: Pathway map

This map presents a modular architecture of the biosynthesis pathways of twenty amino acids, which may be viewed as consisting of the core part and its extensions. The core part is the KEGG module for conversion of three-carbon compounds from glyceraldehyde-3P to pyruvate, together with the pathways around serine and glycine. This KEGG module is the most conserved one in the KEGG MODULE database and is found in almost all the completely sequenced genomes. The extensions are the pathways containing the reaction modules RM001, RM033, RM032, and RM002 for biosynthesis of branched-chain amino acids (left) and basic amino acids (bottom), and the pathways for biosynthesis of histidine and aromatic amino acids (top right). It is interesting to note that the so-called essential amino acids that cannot be synthesized in human and other organisms generally appear in these extensions. Furthermore, the bottom extension of basic amino acids appears to be most divergent containing multiple pathways for lysine biosynthesis and multiple gene sets for arginine biosynthesis.

## Valine/isoleucine biosynthesis, pyruvate => valine / 2-oxobutanoate => isoleucine (module M00019, complete in this genome)
1. Pyruvate => (S)-2-Acetolactate. (S)-2-Acetolactate + CO2 <=> 2 Pyruvate (R00226, EC 2.2.1.6). Catalysed by acetolactate synthase I/II/III large subunit: HT051_11210; acetolactate synthase I/III small subunit: ilvN (HT051_11195).
2. (S)-2-Acetolactate <=> 3-Hydroxy-3-methyl-2-oxobutanoic acid (R05071, EC 1.1.1.86). Catalysed by ketol-acid reductoisomerase: ilvC (HT051_11190).
3. 3-Hydroxy-3-methyl-2-oxobutanoic acid => (R)-2,3-Dihydroxy-3-methylbutanoate. (R)-2,3-Dihydroxy-3-methylbutanoate + NADP+ <=> 3-Hydroxy-3-methyl-2-oxobutanoic acid + NADPH + H+ (R04440, EC 1.1.1.86). Catalysed by ketol-acid reductoisomerase: ilvC.
* Alternative to steps 2-3: (S)-2-Acetolactate => (R)-2,3-Dihydroxy-3-methylbutanoate. (R)-2,3-Dihydroxy-3-methylbutanoate + NADP+ <=> (S)-2-Acetolactate + NADPH + H+ (R04439, EC 1.1.1.86). Catalysed by ketol-acid reductoisomerase: ilvC.
4. (R)-2,3-Dihydroxy-3-methylbutanoate => 3-Methyl-2-oxobutanoic acid. (R)-2,3-Dihydroxy-3-methylbutanoate <=> 3-Methyl-2-oxobutanoic acid + H2O (R04441, EC 4.2.1.9). Catalysed by dihydroxy-acid dehydratase: ilvD (HT051_09970).
5. 3-Methyl-2-oxobutanoic acid <=> L-Valine. L-Valine + 2-Oxoglutarate <=> 3-Methyl-2-oxobutanoic acid + L-Glutamate (R01214, EC 2.6.1.42). Catalysed by branched-chain amino acid aminotransferase: HT051_06010.
6. New starting compound: 2-Oxobutanoate => (S)-2-Aceto-2-hydroxybutanoate. Pyruvate + 2-Oxobutanoate <=> (S)-2-Aceto-2-hydroxybutanoate + CO2 (R08648, EC 2.2.1.6). Catalysed by acetolactate synthase I/II/III large subunit: HT051_11210; acetolactate synthase I/III small subunit: ilvN.
7. (S)-2-Aceto-2-hydroxybutanoate <=> (R)-3-Hydroxy-3-methyl-2-oxopentanoate (R05069, EC 1.1.1.86). Catalysed by ketol-acid reductoisomerase: ilvC.
8. (R)-3-Hydroxy-3-methyl-2-oxopentanoate => (R)-2,3-Dihydroxy-3-methylpentanoate. (R)-2,3-Dihydroxy-3-methylpentanoate + NADP+ <=> (R)-3-Hydroxy-3-methyl-2-oxopentanoate + NADPH + H+ (R05068, EC 1.1.1.86). Catalysed by ketol-acid reductoisomerase: ilvC.
9. (R)-2,3-Dihydroxy-3-methylpentanoate => (S)-3-Methyl-2-oxopentanoic acid. (R)-2,3-Dihydroxy-3-methylpentanoate <=> (S)-3-Methyl-2-oxopentanoic acid + H2O (R05070, EC 4.2.1.9). Catalysed by dihydroxy-acid dehydratase: ilvD.
10. (S)-3-Methyl-2-oxopentanoic acid <=> L-Isoleucine. L-Isoleucine + 2-Oxoglutarate <=> (S)-3-Methyl-2-oxopentanoic acid + L-Glutamate (R02199, EC 2.6.1.42). Catalysed by branched-chain amino acid aminotransferase: HT051_06010.

## Lysine biosynthesis, succinyl-DAP pathway, aspartate => lysine (module M00016, complete in this genome)
1. L-Aspartate => 4-Phospho-L-aspartate. ATP + L-Aspartate <=> ADP + 4-Phospho-L-aspartate (R00480, EC 2.7.2.4). Catalysed by aspartate kinase: HT051_00280, HT051_03490.
2. 4-Phospho-L-aspartate => L-Aspartate 4-semialdehyde. L-Aspartate 4-semialdehyde + Orthophosphate + NADP+ <=> 4-Phospho-L-aspartate + NADPH + H+ (R02291, EC 1.2.1.11). Catalysed by aspartate-semialdehyde dehydrogenase: HT051_02370.
3. L-Aspartate 4-semialdehyde => (2S,4S)-4-Hydroxy-2,3,4,5-tetrahydrodipicolinate. L-Aspartate 4-semialdehyde + Pyruvate <=> (2S,4S)-4-Hydroxy-2,3,4,5-tetrahydrodipicolinate + H2O (R10147, EC 4.3.3.7). Catalysed by 4-hydroxy-tetrahydrodipicolinate synthase: HT051_09305.
4. (2S,4S)-4-Hydroxy-2,3,4,5-tetrahydrodipicolinate => 2,3,4,5-Tetrahydrodipicolinate. 2,3,4,5-Tetrahydrodipicolinate + NAD+ + H2O <=> (2S,4S)-4-Hydroxy-2,3,4,5-tetrahydrodipicolinate + NADH + H+ (R04198, EC 1.17.1.8). Catalysed by 4-hydroxy-tetrahydrodipicolinate reductase: HT051_01840. Alternatively: 2,3,4,5-Tetrahydrodipicolinate + NADP+ + H2O <=> (2S,4S)-4-Hydroxy-2,3,4,5-tetrahydrodipicolinate + NADPH + H+ (R04199, EC 1.17.1.8). Catalysed by 4-hydroxy-tetrahydrodipicolinate reductase: HT051_01840.
5. 2,3,4,5-Tetrahydrodipicolinate => N-Succinyl-2-L-amino-6-oxoheptanedioate. Succinyl-CoA + 2,3,4,5-Tetrahydrodipicolinate + H2O <=> CoA + N-Succinyl-2-L-amino-6-oxoheptanedioate (R04365, EC 2.3.1.117). Catalysed by 2,3,4,5-tetrahydropyridine-2,6-dicarboxylate N-succinyltransferase: dapD (HT051_14575).
6. N-Succinyl-2-L-amino-6-oxoheptanedioate => N-Succinyl-LL-2,6-diaminoheptanedioate. N-Succinyl-LL-2,6-diaminoheptanedioate + 2-Oxoglutarate <=> N-Succinyl-2-L-amino-6-oxoheptanedioate + L-Glutamate (R04475, EC 2.6.1.17). Catalysed by acetylornithine/N-succinyldiaminopimelate aminotransferase: HT051_14285.
7. N-Succinyl-LL-2,6-diaminoheptanedioate => LL-2,6-Diaminoheptanedioate. N-Succinyl-LL-2,6-diaminoheptanedioate + H2O <=> Succinate + LL-2,6-Diaminoheptanedioate (R02734, EC 3.5.1.18). Catalysed by succinyl-diaminopimelate desuccinylase: dapE (HT051_14585).
8. LL-2,6-Diaminoheptanedioate <=> meso-2,6-Diaminoheptanedioate (R02735, EC 5.1.1.7). Catalysed by diaminopimelate epimerase: HT051_02485.
9. meso-2,6-Diaminoheptanedioate => L-Lysine. meso-2,6-Diaminoheptanedioate <=> L-Lysine + CO2 (R00451, EC 4.1.1.20). Catalysed by diaminopimelate decarboxylase: lysA (HT051_02770).

## Histidine biosynthesis, PRPP => histidine (module M00026, complete in this genome)
1. 5-Phospho-alpha-D-ribose 1-diphosphate => 1-(5-Phospho-D-ribosyl)-ATP. 1-(5-Phospho-D-ribosyl)-ATP + Diphosphate <=> ATP + 5-Phospho-alpha-D-ribose 1-diphosphate (R01071, EC 2.4.2.17). Catalysed by ATP phosphoribosyltransferase: HT051_13495; ATP phosphoribosyltransferase regulatory subunit: HT051_13500.
2. 1-(5-Phospho-D-ribosyl)-ATP => Phosphoribosyl-AMP. 1-(5-Phospho-D-ribosyl)-ATP + H2O <=> Phosphoribosyl-AMP + Diphosphate (R04035, EC 3.6.1.31). Catalysed by phosphoribosyl-ATP pyrophosphohydrolase: HT051_01775.
3. Phosphoribosyl-AMP => 5-(5-Phospho-D-ribosylaminoformimino)-1-(5-phosphoribosyl)-imidazole-4-carboxamide. Phosphoribosyl-AMP + H2O <=> 5-(5-Phospho-D-ribosylaminoformimino)-1-(5-phosphoribosyl)-imidazole-4-carboxamide (R04037, EC 3.5.4.19). Catalysed by phosphoribosyl-AMP cyclohydrolase: hisI (HT051_03985), hisI (HT051_07495).
4. 5-(5-Phospho-D-ribosylaminoformimino)-1-(5-phosphoribosyl)-imidazole-4-carboxamide <=> N-(5'-Phospho-D-1'-ribulosylformimino)-5-amino-1-(5''-phospho-D-ribosyl)-4-imidazolecarboxamide (R04640, EC 5.3.1.16). Catalysed by phosphoribosylformimino-5-aminoimidazole carboxamide ribotide isomerase: hisA (HT051_01760), HT051_10200.
5. N-(5'-Phospho-D-1'-ribulosylformimino)-5-amino-1-(5''-phospho-D-ribosyl)-4-imidazolecarboxamide => D-erythro-1-(Imidazol-4-yl)glycerol 3-phosphate. N-(5'-Phospho-D-1'-ribulosylformimino)-5-amino-1-(5''-phospho-D-ribosyl)-4-imidazolecarboxamide + L-Glutamine <=> D-erythro-1-(Imidazol-4-yl)glycerol 3-phosphate + 1-(5'-Phosphoribosyl)-5-amino-4-imidazolecarboxamide + L-Glutamate (R04558, EC 4.3.2.10). Catalysed by imidazole glycerol-phosphate synthase subunit HisF: hisF (HT051_01770); imidazole glycerol-phosphate synthase subunit HisH: hisH (HT051_01755).
6. D-erythro-1-(Imidazol-4-yl)glycerol 3-phosphate => 3-(Imidazol-4-yl)-2-oxopropyl phosphate. D-erythro-1-(Imidazol-4-yl)glycerol 3-phosphate <=> 3-(Imidazol-4-yl)-2-oxopropyl phosphate + H2O (R03457, EC 4.2.1.19). Catalysed by imidazoleglycerol-phosphate dehydratase: hisB (HT051_01745).
7. 3-(Imidazol-4-yl)-2-oxopropyl phosphate => L-Histidinol phosphate. L-Histidinol phosphate + 2-Oxoglutarate <=> 3-(Imidazol-4-yl)-2-oxopropyl phosphate + L-Glutamate (R03243, EC 2.6.1.9). Catalysed by histidinol-phosphate aminotransferase: HT051_02715.
8. L-Histidinol phosphate => L-Histidinol. L-Histidinol phosphate + H2O <=> L-Histidinol + Orthophosphate (R03013, EC 3.1.3.15). Catalysed by histidinol-phosphatase: hisN (HT051_04460).
9. L-Histidinol => L-Histidinal. L-Histidinol + NAD+ <=> L-Histidinal + NADH + H+ (R03012, EC 1.1.1.23). Catalysed by histidinol dehydrogenase: hisD (HT051_14040).
10. L-Histidinal => L-Histidine. L-Histidinal + H2O + NAD+ <=> L-Histidine + NADH + H+ (R01163, EC 1.1.1.23). Catalysed by histidinol dehydrogenase: hisD.

## Shikimate pathway, phosphoenolpyruvate + erythrose-4P => chorismate (module M00022, complete in this genome)
1. Phosphoenolpyruvate + D-Erythrose 4-phosphate => 2-Dehydro-3-deoxy-D-arabino-heptonate 7-phosphate. Phosphoenolpyruvate + D-Erythrose 4-phosphate + H2O <=> 2-Dehydro-3-deoxy-D-arabino-heptonate 7-phosphate + Orthophosphate (R01826, EC 2.5.1.54). Catalysed by 3-deoxy-7-phosphoheptulonate synthase: HT051_06835.
2. 2-Dehydro-3-deoxy-D-arabino-heptonate 7-phosphate => 3-Dehydroquinate. 2-Dehydro-3-deoxy-D-arabino-heptonate 7-phosphate <=> 3-Dehydroquinate + Orthophosphate (R03083, EC 4.2.3.4). Catalysed by 3-dehydroquinate synthase: HT051_03180, HT051_03385.
3. 3-Dehydroquinate => 3-Dehydroshikimate. 3-Dehydroquinate <=> 3-Dehydroshikimate + H2O (R03084, EC 4.2.1.10). Catalysed by 3-dehydroquinate dehydratase II: aroQ (HT051_10380).
4. 3-Dehydroshikimate => Shikimate. Shikimate + NADP+ <=> 3-Dehydroshikimate + NADPH + H+ (R02413, EC 1.1.1.25). Catalysed by shikimate dehydrogenase: HT051_01700.
5. Shikimate => Shikimate 3-phosphate. ATP + Shikimate <=> ADP + Shikimate 3-phosphate (R02412, EC 2.7.1.71). Catalysed by shikimate kinase: HT051_03390.
6. Shikimate 3-phosphate => 5-O-(1-Carboxyvinyl)-3-phosphoshikimate. Phosphoenolpyruvate + Shikimate 3-phosphate <=> Orthophosphate + 5-O-(1-Carboxyvinyl)-3-phosphoshikimate (R03460, EC 2.5.1.19). Catalysed by 3-phosphoshikimate 1-carboxyvinyltransferase: aroA (HT051_00505).
7. 5-O-(1-Carboxyvinyl)-3-phosphoshikimate => Chorismate. 5-O-(1-Carboxyvinyl)-3-phosphoshikimate <=> Chorismate + Orthophosphate (R01714, EC 4.2.3.5). Catalysed by chorismate synthase: aroC (HT051_12855).

## Tryptophan biosynthesis, chorismate => tryptophan (module M00023, complete in this genome)
1. Chorismate => Anthranilate. Chorismate + Ammonia <=> Anthranilate + Pyruvate + H2O (R00985, EC 4.1.3.27). Catalysed by anthranilate synthase component I: trpE (HT051_08620); anthranilate synthase component II: HT051_08630. Alternatively: Chorismate + L-Glutamine <=> Anthranilate + Pyruvate + L-Glutamate (R00986, EC 4.1.3.27). Catalysed by anthranilate synthase component I: trpE; anthranilate synthase component II: HT051_08630.
2. Anthranilate => N-(5-Phospho-D-ribosyl)anthranilate. N-(5-Phospho-D-ribosyl)anthranilate + Diphosphate <=> Anthranilate + 5-Phospho-alpha-D-ribose 1-diphosphate (R01073, EC 2.4.2.18). Catalysed by anthranilate phosphoribosyltransferase: trpD (HT051_08635).
3. N-(5-Phospho-D-ribosyl)anthranilate <=> 1-(2-Carboxyphenylamino)-1-deoxy-D-ribulose 5-phosphate (R03509, EC 5.3.1.24). Catalysed by phosphoribosylanthranilate isomerase: HT051_00475.
4. 1-(2-Carboxyphenylamino)-1-deoxy-D-ribulose 5-phosphate => Indoleglycerol phosphate. 1-(2-Carboxyphenylamino)-1-deoxy-D-ribulose 5-phosphate <=> Indoleglycerol phosphate + CO2 + H2O (R03508, EC 4.1.1.48). Catalysed by indole-3-glycerol phosphate synthase: trpC (HT051_08640).
5. Indoleglycerol phosphate => L-Tryptophan. L-Serine + Indoleglycerol phosphate <=> L-Tryptophan + D-Glyceraldehyde 3-phosphate + H2O (R02722, EC 4.2.1.20). Catalysed by tryptophan synthase alpha chain: HT051_00465; tryptophan synthase beta chain: trpB (HT051_00470).

## Ornithine biosynthesis, glutamate => ornithine (module M00028, complete in this genome)
1. L-Glutamate => N-Acetyl-L-glutamate. Acetyl-CoA + L-Glutamate <=> CoA + N-Acetyl-L-glutamate (R00259, EC 2.3.1.1). Catalysed by glutamate N-acetyltransferase / amino-acid N-acetyltransferase: argJ (HT051_03450).
2. N-Acetyl-L-glutamate => N-Acetyl-L-glutamate 5-phosphate. ATP + N-Acetyl-L-glutamate <=> ADP + N-Acetyl-L-glutamate 5-phosphate (R02649, EC 2.7.2.8). Catalysed by acetylglutamate kinase: argB (HT051_14565).
3. N-Acetyl-L-glutamate 5-phosphate => N-Acetyl-L-glutamate 5-semialdehyde. N-Acetyl-L-glutamate 5-semialdehyde + Orthophosphate + NADP+ <=> N-Acetyl-L-glutamate 5-phosphate + NADPH + H+ (R03443, EC 1.2.1.38). Catalysed by N-acetyl-gamma-glutamyl-phosphate reductase: HT051_09015.
4. N-Acetyl-L-glutamate 5-semialdehyde => N-Acetylornithine. N-Acetylornithine + 2-Oxoglutarate <=> N-Acetyl-L-glutamate 5-semialdehyde + L-Glutamate (R02283, EC 2.6.1.11). Catalysed by acetylornithine/N-succinyldiaminopimelate aminotransferase: HT051_14285.
5. N-Acetylornithine => L-Ornithine. N-Acetylornithine + H2O <=> Acetate + L-Ornithine (R00669, EC 3.5.1.16). Catalysed by acetylornithine deacetylase: argE (HT051_03950), HT051_12645, argE (HT051_14270). Alternatively: N-Acetylornithine + L-Glutamate <=> L-Ornithine + N-Acetyl-L-glutamate (R02282, EC 2.3.1.35). Catalysed by glutamate N-acetyltransferase / amino-acid N-acetyltransferase: argJ.

## Glycolysis, core module involving three-carbon compounds (module M00002, complete in this genome)
1. Glycerone phosphate <=> D-Glyceraldehyde 3-phosphate. D-Glyceraldehyde 3-phosphate <=> Glycerone phosphate (R01015, EC 5.3.1.1). Catalysed by triosephosphate isomerase (TIM): HT051_08610.
2. D-Glyceraldehyde 3-phosphate <=> 3-Phospho-D-glyceroyl phosphate. D-Glyceraldehyde 3-phosphate + Orthophosphate + NAD+ <=> 3-Phospho-D-glyceroyl phosphate + NADH + H+ (R01061, EC 1.2.1.12). Catalysed by glyceraldehyde 3-phosphate dehydrogenase (phosphorylating): gap (HT051_10855).
3. 3-Phospho-D-glyceroyl phosphate <=> 3-Phospho-D-glycerate. ATP + 3-Phospho-D-glycerate <=> ADP + 3-Phospho-D-glyceroyl phosphate (R01512, EC 2.7.2.3). Catalysed by phosphoglycerate kinase: HT051_10850.
4. 3-Phospho-D-glycerate <=> 2-Phospho-D-glycerate. 2-Phospho-D-glycerate <=> 3-Phospho-D-glycerate (R01518, EC 5.4.2.11). Catalysed by 2,3-bisphosphoglycerate-dependent phosphoglycerate mutase: HT051_01835.
5. 2-Phospho-D-glycerate <=> Phosphoenolpyruvate. 2-Phospho-D-glycerate <=> Phosphoenolpyruvate + H2O (R00658, EC 4.2.1.11). Catalysed by enolase 1/2/3: eno (HT051_08545).
6. Phosphoenolpyruvate => Pyruvate. ATP + Pyruvate <=> ADP + Phosphoenolpyruvate (R00200, EC 2.7.1.40). Catalysed by pyruvate kinase: pyk (HT051_04545).

## Threonine biosynthesis, aspartate => homoserine => threonine (module M00018, complete in this genome)
1. L-Aspartate => 4-Phospho-L-aspartate. Reaction R00480 (HT051_00280, HT051_03490), as in step 1 of module M00016.
2. 4-Phospho-L-aspartate => L-Aspartate 4-semialdehyde. Reaction R02291 (HT051_02370), as in step 2 of module M00016.
3. L-Aspartate 4-semialdehyde => L-Homoserine. L-Homoserine + NAD+ <=> L-Aspartate 4-semialdehyde + NADH + H+ (R01773, EC 1.1.1.3). Catalysed by homoserine dehydrogenase: HT051_08985. Alternatively: L-Homoserine + NADP+ <=> L-Aspartate 4-semialdehyde + NADPH + H+ (R01775, EC 1.1.1.3). Catalysed by homoserine dehydrogenase: HT051_08985.
4. L-Homoserine => O-Phospho-L-homoserine. ATP + L-Homoserine <=> ADP + O-Phospho-L-homoserine (R01771, EC 2.7.1.39). Catalysed by homoserine kinase type II: thrB (HT051_13230).
5. O-Phospho-L-homoserine => L-Threonine. O-Phospho-L-homoserine + H2O <=> L-Threonine + Orthophosphate (R01466, EC 4.2.3.1). Catalysed by threonine synthase: HT051_13270.

## Pentose phosphate pathway, non-oxidative phase, fructose-6P => ribose-5P (module M00007, complete in this genome)
1. D-Fructose 6-phosphate + D-Glyceraldehyde 3-phosphate <=> D-Erythrose 4-phosphate + D-Xylulose 5-phosphate (R01067, EC 2.2.1.1). Catalysed by transketolase: tkt (HT051_10860).
2. D-Erythrose 4-phosphate + D-Fructose 6-phosphate <=> Sedoheptulose 7-phosphate + D-Glyceraldehyde 3-phosphate. Sedoheptulose 7-phosphate + D-Glyceraldehyde 3-phosphate <=> D-Erythrose 4-phosphate + D-Fructose 6-phosphate (R08575, EC 2.2.1.2). Catalysed by transaldolase: tal (HT051_12020); transaldolase / glucose-6-phosphate isomerase: HT051_05390.
3. Sedoheptulose 7-phosphate + D-Glyceraldehyde 3-phosphate <=> D-Ribose 5-phosphate + D-Xylulose 5-phosphate (R01641, EC 2.2.1.1). Catalysed by transketolase: tkt.
4. D-Xylulose 5-phosphate <=> D-Ribulose 5-phosphate. D-Ribulose 5-phosphate <=> D-Xylulose 5-phosphate (R01529, EC 5.1.3.1). Catalysed by ribulose-phosphate 3-epimerase: HT051_10820.
5. D-Ribulose 5-phosphate <=> D-Ribose 5-phosphate. D-Ribose 5-phosphate <=> D-Ribulose 5-phosphate (R01056, EC 5.3.1.6). Catalysed by ribose 5-phosphate isomerase A: rpiA (HT051_06800).

## Citrate cycle, first carbon oxidation, oxaloacetate => 2-oxoglutarate (module M00010, complete in this genome)
1. Oxaloacetate + Acetyl-CoA => Citrate. Citrate + CoA <=> Acetyl-CoA + H2O + Oxaloacetate (R00351, EC 2.3.3.1). Catalysed by citrate synthase: gltA (HT051_08670).
2. Citrate => Isocitrate. Citrate <=> cis-Aconitate + H2O (R01325, EC 4.2.1.3). Catalysed by aconitate hydratase: acnA (HT051_02535). Then: Isocitrate <=> cis-Aconitate + H2O (R01900, EC 4.2.1.3). Catalysed by aconitate hydratase: acnA. Alternatively: Citrate <=> Isocitrate (R01324, EC 4.2.1.3). Catalysed by aconitate hydratase: acnA.
3. Isocitrate => 2-Oxoglutarate. Isocitrate + NADP+ <=> Oxalosuccinate + NADPH + H+ (R01899, EC 1.1.1.42). Catalysed by isocitrate dehydrogenase: HT051_10630. Then: Oxalosuccinate <=> 2-Oxoglutarate + CO2 (R00268, EC 1.1.1.42). Catalysed by isocitrate dehydrogenase: HT051_10630. Alternatively: Isocitrate + NADP+ <=> 2-Oxoglutarate + CO2 + NADPH + H+ (R00267, EC 1.1.1.42). Catalysed by isocitrate dehydrogenase: HT051_10630.

## Proline biosynthesis, glutamate => proline (module M00015, complete in this genome)
1. L-Glutamate => L-Glutamyl 5-phosphate. ATP + L-Glutamate <=> ADP + L-Glutamyl 5-phosphate (R00239, EC 2.7.2.11). Catalysed by glutamate 5-kinase: HT051_02150.
2. L-Glutamyl 5-phosphate => L-Glutamate 5-semialdehyde. L-Glutamate 5-semialdehyde + Orthophosphate + NADP+ <=> L-Glutamyl 5-phosphate + NADPH + H+ (R03313, EC 1.2.1.41). Catalysed by glutamate-5-semialdehyde dehydrogenase: HT051_02155.
3. L-Glutamate 5-semialdehyde => (S)-1-Pyrroline-5-carboxylate. L-Glutamate 5-semialdehyde <=> (S)-1-Pyrroline-5-carboxylate + H2O (R03314). Non-enzymatic.
4. (S)-1-Pyrroline-5-carboxylate => L-Proline. L-Proline + NADP+ <=> (S)-1-Pyrroline-5-carboxylate + NADPH + H+ (R01251, EC 1.5.1.2). Catalysed by pyrroline-5-carboxylate reductase: HT051_05985.

## Arginine biosynthesis, ornithine => arginine (module M00844, complete in this genome)
1. Carbamoyl phosphate + L-Ornithine => L-Citrulline. Carbamoyl phosphate + L-Ornithine <=> Orthophosphate + L-Citrulline (R01398, EC 2.1.3.3). Catalysed by ornithine carbamoyltransferase: argF (HT051_14280).
2. L-Citrulline + L-Aspartate => N-(L-Arginino)succinate. ATP + L-Citrulline + L-Aspartate <=> AMP + Diphosphate + N-(L-Arginino)succinate (R01954, EC 6.3.4.5). Catalysed by argininosuccinate synthase: HT051_01885.
3. N-(L-Arginino)succinate => L-Arginine + Fumarate. N-(L-Arginino)succinate <=> Fumarate + L-Arginine (R01086, EC 4.3.2.1). Catalysed by argininosuccinate lyase: argH (HT051_02780).

## Cysteine biosynthesis, serine => cysteine (module M00021, complete in this genome)
1. L-Serine => O-Acetyl-L-serine. L-Serine + Acetyl-CoA <=> O-Acetyl-L-serine + CoA (R00586, EC 2.3.1.30). Catalysed by serine O-acetyltransferase: cysE (HT051_07450).
2. O-Acetyl-L-serine + Hydrogen sulfide => L-Cysteine. O-Acetyl-L-serine + Hydrogen sulfide <=> L-Cysteine + Acetate (R00897, EC 2.5.1.47). Catalysed by cysteine synthase: HT051_08910.

## Methionine biosynthesis, aspartate => homoserine => methionine (module M00017, partly present)
1. L-Aspartate => 4-Phospho-L-aspartate. Reaction R00480 (HT051_00280, HT051_03490), as in step 1 of module M00016.
2. 4-Phospho-L-aspartate => L-Aspartate 4-semialdehyde. Reaction R02291 (HT051_02370), as in step 2 of module M00016.
3. L-Aspartate 4-semialdehyde => L-Homoserine. Reaction R01773 (HT051_08985), as in step 3 of module M00018. Alternatively: Reaction R01775 (HT051_08985), as in step 3 of module M00018.
4. L-Homoserine => O-Succinyl-L-homoserine. Succinyl-CoA + L-Homoserine <=> CoA + O-Succinyl-L-homoserine (R01777, EC 2.3.1.46). Catalysed by homoserine O-acetyltransferase/O-succinyltransferase: HT051_02710, HT051_04165.
5. O-Succinyl-L-homoserine => L-Cystathionine. Reaction R03260. No gene is listed for this step.
6. From the product of step 3: L-Homoserine => O-Phospho-L-homoserine. Reaction R01771 (thrB), as in step 4 of module M00018.
7. O-Phospho-L-homoserine => L-Cystathionine. Reaction R13363. No gene is listed for this step.
8. L-Cystathionine => L-Homocysteine. L-Cystathionine + H2O <=> L-Homocysteine + Ammonia + Pyruvate (R01286, EC 4.4.1.13). Catalysed by cysteine-S-conjugate beta-lyase: metC (HT051_08920).
9. L-Homocysteine => L-Methionine. 5-Methyltetrahydrofolate + L-Homocysteine <=> Tetrahydrofolate + L-Methionine (R00946, EC 2.1.1.13). Catalysed by 5-methyltetrahydrofolate--homocysteine methyltransferase: metH (HT051_11530), HT051_11540.

## Isoleucine biosynthesis, pyruvate => 2-oxobutanoate (module M00535, partly present)
1. Pyruvate => (R)-2-Methylmalate. Reaction R07399. No gene is listed for this step.
2. (R)-2-Methylmalate => 2-Methylmaleate. (R)-2-Methylmalate <=> 2-Methylmaleate + H2O (R03896, EC 4.2.1.35). Catalysed by 3-isopropylmalate/(R)-2-methylmalate dehydratase large subunit: leuC (HT051_02430); 3-isopropylmalate/(R)-2-methylmalate dehydratase small subunit: leuD (HT051_02405).
3. 2-Methylmaleate => D-erythro-3-Methylmalate. 2-Methylmaleate + H2O <=> D-erythro-3-Methylmalate (R03898, EC 4.2.1.35). Catalysed by 3-isopropylmalate/(R)-2-methylmalate dehydratase large subunit: leuC; 3-isopropylmalate/(R)-2-methylmalate dehydratase small subunit: leuD.
4. D-erythro-3-Methylmalate => 2-Oxobutanoate. 2-Oxobutanoate + CO2 + NADH + H+ <=> D-erythro-3-Methylmalate + NAD+ (R00994, EC 1.1.1.85). Catalysed by 3-isopropylmalate dehydrogenase: leuB (HT051_02395).

## Serine biosynthesis, glycerate-3P => serine (module M00020, partly present)
1. 3-Phospho-D-glycerate <=> 3-Phosphonooxypyruvate. Reaction R01513. No gene is listed for this step.
2. 3-Phosphonooxypyruvate <=> O-Phospho-L-serine. O-Phospho-L-serine + 2-Oxoglutarate <=> 3-Phosphonooxypyruvate + L-Glutamate (R04173, EC 2.6.1.52). Catalysed by phosphoserine aminotransferase: HT051_04890.
3. O-Phospho-L-serine => L-Serine. O-Phospho-L-serine + H2O <=> L-Serine + Orthophosphate (R00582, EC 3.1.3.3). Catalysed by phosphoserine phosphatase: HT051_05435.

## Formaldehyde assimilation, ribulose monophosphate pathway (module M00345, partly present)
1. D-Ribulose 5-phosphate + Formaldehyde <=> D-arabino-Hex-3-ulose 6-phosphate. Reaction R05338. No gene is listed for this step.
2. D-arabino-Hex-3-ulose 6-phosphate <=> D-Fructose 6-phosphate. Reaction R05339. No gene is listed for this step.
3. D-Fructose 6-phosphate <=> D-Fructose 1,6-bisphosphate. ATP + D-Fructose 6-phosphate <=> ADP + D-Fructose 1,6-bisphosphate (R00756, EC 2.7.1.11). Catalysed by ATP-dependent phosphofructokinase / diphosphate-dependent phosphofructokinase: HT051_00305.
4. D-Fructose 1,6-bisphosphate <=> D-Glyceraldehyde 3-phosphate. D-Fructose 1,6-bisphosphate <=> Glycerone phosphate + D-Glyceraldehyde 3-phosphate (R01068, EC 4.1.2.13). Catalysed by fructose-bisphosphate aldolase, class II: fba (HT051_10845).

## Further reactions
* N-Acetyl-L-citrulline => L-Citrulline. N-Acetyl-L-citrulline + H2O <=> Acetate + L-Citrulline (R09107, EC 3.5.1.16). Catalysed by acetylornithine deacetylase: argE, HT051_12645.
* L-Methionine => S-Adenosyl-L-methionine. Orthophosphate + Diphosphate + S-Adenosyl-L-methionine <=> ATP + L-Methionine + H2O (R00177, EC 2.5.1.6). Catalysed by S-adenosylmethionine synthetase: HT051_14885.
* L-Arginine => L-Ornithine + Urea. L-Arginine + H2O <=> L-Ornithine + Urea (R00551, EC 3.5.3.1). Catalysed by arginase: HT051_00055.
* Prephenate => Phenylpyruvate. Prephenate <=> Phenylpyruvate + H2O + CO2 (R01373, EC 4.2.1.51). Catalysed by prephenate dehydratase: HT051_14680.
* Phenylpyruvate => L-Phenylalanine. L-Phenylalanine + 2-Oxoglutarate <=> Phenylpyruvate + L-Glutamate (R00694, EC 2.6.1.1, 2.6.1.9). Catalysed by aspartate aminotransferase: HT051_06165; histidinol-phosphate aminotransferase: HT051_02715.
* Prephenate => 3-(4-Hydroxyphenyl)pyruvate. Prephenate + NAD+ <=> 3-(4-Hydroxyphenyl)pyruvate + CO2 + NADH + H+ (R01728, EC 1.3.1.12). Catalysed by cyclohexadieny/prephenate dehydrogenase: HT051_02720.
* 3-(4-Hydroxyphenyl)pyruvate => L-Tyrosine. L-Tyrosine + 2-Oxoglutarate <=> 3-(4-Hydroxyphenyl)pyruvate + L-Glutamate (R00734, EC 2.6.1.1, 2.6.1.9). Catalysed by aspartate aminotransferase: HT051_06165; histidinol-phosphate aminotransferase: HT051_02715.
* L-Arogenate => L-Tyrosine. L-Arogenate + NAD+ <=> L-Tyrosine + CO2 + NADH + H+ (R00732, EC 1.3.1.43). Catalysed by cyclohexadieny/prephenate dehydrogenase: HT051_02720.
* L-Arogenate => L-Phenylalanine. L-Arogenate <=> L-Phenylalanine + H2O + CO2 (R00691, EC 4.2.1.51). Catalysed by prephenate dehydratase: HT051_14680.
* D-Ribose 5-phosphate => 5-Phospho-alpha-D-ribose 1-diphosphate. ATP + D-Ribose 5-phosphate <=> AMP + 5-Phospho-alpha-D-ribose 1-diphosphate (R01049, EC 2.7.6.1). Catalysed by ribose-phosphate pyrophosphokinase: HT051_05425, HT051_05950.
* L-Aspartate 4-semialdehyde => L-2,4-Diaminobutanoate. L-Glutamate + L-Aspartate 4-semialdehyde <=> 2-Oxoglutarate + L-2,4-Diaminobutanoate (R06977, EC 2.6.1.76). Catalysed by diaminobutyrate-2-oxoglutarate transaminase: ectB (HT051_00290), HT051_11945.
* 3-Methyl-2-oxobutanoic acid => alpha-Isopropylmalate. alpha-Isopropylmalate + CoA <=> Acetyl-CoA + 3-Methyl-2-oxobutanoic acid + H2O (R01213, EC 2.3.3.13). Catalysed by 2-isopropylmalate synthase: HT051_06870, HT051_11180.
* alpha-Isopropylmalate => (2R,3S)-3-Isopropylmalate. (2R,3S)-3-Isopropylmalate <=> alpha-Isopropylmalate (R10170, EC 4.2.1.33). Catalysed by 3-isopropylmalate/(R)-2-methylmalate dehydratase large subunit: leuC; 3-isopropylmalate/(R)-2-methylmalate dehydratase small subunit: leuD.
* (2R,3S)-3-Isopropylmalate => 4-Methyl-2-oxopentanoate. (2R,3S)-3-Isopropylmalate + NAD+ <=> 4-Methyl-2-oxopentanoate + CO2 + NADH + H+ (R10052, EC 1.1.1.85). Catalysed by 3-isopropylmalate dehydrogenase: leuB.
* L-Aspartate <=> Oxaloacetate. L-Aspartate + 2-Oxoglutarate <=> Oxaloacetate + L-Glutamate (R00355, EC 2.6.1.1). Catalysed by aspartate aminotransferase: HT051_06165.
* L-Aspartate => L-Asparagine. ATP + L-Aspartate + L-Glutamine + H2O <=> AMP + Diphosphate + L-Asparagine + L-Glutamate (R00578, EC 6.3.5.4). Catalysed by asparagine synthase (glutamine-hydrolysing): asnB (HT051_01870), asnB (HT051_11915).
* L-Glutamate => L-Glutamine. ATP + L-Glutamate + Ammonia <=> ADP + Orthophosphate + L-Glutamine (R00253, EC 6.3.1.2). Catalysed by glutamine synthetase: HT051_01350, HT051_06760, HT051_07080, HT051_07355, HT051_07365, glnA (HT051_10250), HT051_11070, HT051_11075, HT051_12280, HT051_12310.
* L-Glutamine => L-Glutamate. 2 L-Glutamate + NADP+ <=> L-Glutamine + 2-Oxoglutarate + NADPH + H+ (R00114, EC 1.4.1.13). Catalysed by glutamate synthase (NADPH) large chain: gltB (HT051_04445); glutamate synthase (NADPH) small chain: HT051_04440.
* Glycine <=> L-Serine. 5,10-Methylenetetrahydrofolate + Glycine + H2O <=> Tetrahydrofolate + L-Serine (R00945, EC 2.1.2.1). Catalysed by glycine hydroxymethyltransferase: HT051_09170.
* L-Serine => Pyruvate. L-Serine <=> Pyruvate + Ammonia (R00220, EC 4.3.1.17). Catalysed by L-serine dehydratase: HT051_14060.
* (S)-1-Pyrroline-5-carboxylate => L-Proline. L-Proline + NAD+ <=> (S)-1-Pyrroline-5-carboxylate + NADH + H+ (R01248, EC 1.5.1.2). Catalysed by pyrroline-5-carboxylate reductase: HT051_05985.
* O-Phospho-L-serine => L-Cysteine. O-Phospho-L-serine + Hydrogen sulfide <=> L-Cysteine + Orthophosphate (R07274, EC 2.5.1.47). Catalysed by cysteine synthase: HT051_08910.
* L-Histidinol => L-Histidine. L-Histidinol + 2 NAD+ + H2O <=> L-Histidine + 2 NADH + 2 H+ (R01158, EC 1.1.1.23). Catalysed by histidinol dehydrogenase: hisD.
* L-Leucine <=> 4-Methyl-2-oxopentanoate. L-Leucine + 2-Oxoglutarate <=> 4-Methyl-2-oxopentanoate + L-Glutamate (R01090, EC 2.6.1.42). Catalysed by branched-chain amino acid aminotransferase: HT051_06010.

## Modules complete in this genome
* Valine/isoleucine biosynthesis, pyruvate => valine / 2-oxobutanoate => isoleucine (M00019)
* Cysteine biosynthesis, serine => cysteine (M00021)
* Shikimate pathway, phosphoenolpyruvate + erythrose-4P => chorismate (M00022)
* Tryptophan biosynthesis, chorismate => tryptophan (M00023)
* Histidine biosynthesis, PRPP => histidine (M00026)
* Ornithine biosynthesis, glutamate => ornithine (M00028)
* Ectoine biosynthesis, aspartate => ectoine (M00033)
* Citrate cycle, first carbon oxidation, oxaloacetate => 2-oxoglutarate (M00010)
* Glycolysis, core module involving three-carbon compounds (M00002)
* PRPP biosynthesis, ribose-5P => PRPP (M00005)
* Pentose phosphate pathway, non-oxidative phase, fructose-6P => ribose-5P (M00007)
* Proline biosynthesis, glutamate => proline (M00015)
* Lysine biosynthesis, succinyl-DAP pathway, aspartate => lysine (M00016)
* Threonine biosynthesis, aspartate => homoserine => threonine (M00018)
* Leucine biosynthesis, 2-oxoisovalerate => 2-oxoisocaproate (M00432)
* Arginine biosynthesis, ornithine => arginine (M00844)
